Path2Models BMID000000140703: Polyketide sugar unit biosynthesis
Organism: Rhodopseudomonas palustris (strain HaA2)
4 reactions and 11 genes.
The model assigns no subsystems; reactions are grouped by the KEGG pathway of their KEGG reaction, so a group may be only a fragment of its pathway. Arrows are two-way because the pipeline did not curate directions.

reaction | equation | compartment | EC | gene rule | PMID
dTDP-6-deoxy-L-talose:NADP+ 4-oxidoreductase | H(+) + dTDP-4-dehydro-6-deoxy-L-mannose(2-) + NADPH ⇌ NADP(+) + dTDP-6-deoxy-beta-L-mannose | intracellular | 1.1.1.133, 1.1.1.134 | RPB_1564 or MetaCyc_GHF1_1584_MONOMER | -
dTDP-4-dehydro-6-deoxy-D-glucose 3,5-epimerase | dTDP-4-dehydro-6-deoxy-L-mannose(2-) ⇌ dTDP-4-dehydro-6-deoxy-alpha-D-glucose | intracellular | 5.1.3.13 | RPB_1563 or MetaCyc_GHF1_1583_MONOMER | -
dTDPglucose 4,6-hydro-lyase | H2O + dTDP-4-dehydro-6-deoxy-alpha-D-glucose ⇌ dTDP-alpha-D-glucose | intracellular | 4.2.1.46 | RPB_0262 or RPB_1562 or RPB_3810 or MetaCyc_GHF1_1582_MONOMER or MetaCyc_GHF1_3855_MONOMER | -
dTTP:alpha-D-glucose-1-phosphate thymidylyltransferase | H(+) + diphosphate(3-) + dTDP-alpha-D-glucose ⇌ H(+) + dTTP(3-) + alpha-D-glucose 1-phosphate(2-) | intracellular | 2.7.7.24, 2.7.7.33 | RPB_1565 or MetaCyc_GHF1_1585_MONOMER | -

Genes: RPB_1564, MetaCyc_GHF1_1584_MONOMER, RPB_1563, MetaCyc_GHF1_1583_MONOMER, RPB_0262, RPB_1562, RPB_3810, MetaCyc_GHF1_1582_MONOMER, MetaCyc_GHF1_3855_MONOMER, RPB_1565, MetaCyc_GHF1_1585_MONOMER